One subsystem of Path2Models BMID000000142082, a genome-scale metabolic model of Nocardia brasiliensis ATCC 700358: 4 reactions and 6 genes.
The model assigns no subsystems; reactions are grouped by the KEGG pathway of their KEGG reaction, so a group may be only a fragment of its pathway. Arrows are two-way because the pipeline did not curate directions.

- H(+) + NADH(2-) + dioxygen + toluene <=> toluene-cis-1,2-dihydrodiol + NAD(+) in the intracellular. toluene,NADH:oxygen oxidoreductase (1,2-hydroxylating) (EC 1.14.12.11), encoded by O3I_018390.
- H(+) + NADH(2-) + benzaldehyde <=> benzyl alcohol + NAD(+) in the intracellular. Aromatic alcohol:NAD+ oxidoreductase (EC 1.1.1.1, 1.1.1.245, 1.1.1.90), encoded by O3I_010220.
- H2O + 3-Chloro-2-methyldienelactone <=> H(+) + 3-chloro-2-methyl-maleylacetate in the intracellular. dienelactone hydrolase (EC 3.1.1.45), encoded by O3I_000970 or O3I_016740 or O3I_020765 or O3I_033890.
- H2O + 2-chloro-5-methyl-dienelactone <=> H(+) + 2-chloro-5-methyl-maleylacetate in the intracellular. dienelactone hydrolase (EC 3.1.1.-, 3.1.1.45), encoded by O3I_000970 or O3I_016740 or O3I_020765 or O3I_033890.

Genes: O3I_018390, O3I_010220, O3I_000970, O3I_016740, O3I_020765, O3I_033890

Subsystem: Toluene degradation